1122925.3 (emmamglass/ProbioticsAndWomensHealth): Lysine biosynthesis
Organism: Paenibacillus sanguinis 2301083 = DSM 16941
14 reactions and 30 genes.
The model file names no subsystems; reactions are grouped by the subsystem or pathway that their identifiers have in BiGG, VMH, KEGG or MetaCyc, so a group may be only a fragment of its pathway.
The model names genes by KEGG entries, such as gah:GAH_00031. These are probably homologs, not this organism's own genes.

- N-Succinyl-L-2,6-diaminopimelate + H2O <=> LL-2,6-Diaminopimelate + Succinate in the cytosol. N-Succinyl-LL-2,6-diaminoheptanedioate amidohydrolase (EC 3.5.1.18), encoded by gah:GAH_00031 or mpg:Theba_2504 or sgo:SGO_0459.
- LL-2,6-Diaminopimelate <=> meso-2,6-Diaminopimelate in the cytosol. DAPE (EC 5.1.1.7), encoded by pod:PODO_12305.
- meso-2,6-Diaminopimelate + H2O + NADP <=> L-2-Amino-6-oxopimelate + NADPH + NH3 + H+ in the cytosol. meso-2,6-diaminoheptanedioate:NADP+ oxidoreductase (deaminating) (EC 1.4.1.16), encoded by plut:EI981_02905.
- ATP + meso-2,6-Diaminopimelate + UDP-N-acetylmuramoyl-L-alanyl-D-glutamate => UDP-N-acetylmuramoyl-L-alanyl-D-gamma-glutamyl-meso-2-6-diaminopimelate + ADP + Phosphate + H+ in the cytosol. Udp-N-Acetylmuramoyl-L-Alanyl-D-Glutamate:(L)-Meso-2,6-Diaminoheptanedioate Gamma-Ligase (Adp-Forming) (EC 6.3.2.13), encoded by plen:EIM92_12565.
- Ala-Ala + UDP-N-acetylmuramoyl-L-alanyl-D-gamma-glutamyl-meso-2-6-diaminopimelate + ATP <=> UDP-N-acetylmuramoyl-L-alanyl-D-glutamyl-6-carboxy-L-lysyl-D-alanyl- D-alanine + ADP + Phosphate + H+ in the cytosol. UDP-N-acetylmuramoyl-L-alanyl-D-glutamyl-meso-2,6-diaminopimeloyl-D-alanyl-D-alanine synthetase (EC 6.3.2.10, 6.3.2.15), encoded by lyb:C3943_19730 or spos:DV702_09960 or plut:EI981_08590 or hmo:HM1_1592 or halk:CUU95_12670 or psyo:PB01_01875 or lgy:T479_09385 or lyz:DCE79_09165 or dsf:UWK_01734 or slac:SKTS_14590.
- H+ + meso-2,6-Diaminopimelate => CO2 + L-Lysine in the cytosol. DAP-decarboxylase (EC 4.1.1.20), encoded by plen:EIM92_13855.
- Saccharopine + H2O + NAD <=> L-Lysine + NADH + 2-Oxoglutarate + H+ in the cytosol. N6-(L-1,3-Dicarboxypropyl)-L-Lysine:Nad+ Oxidoreductase (L-Lysine-Forming) (EC 1.5.1.7), encoded by ppy:PPE_01330 or plut:EI981_01370.
- L-2-Aminoadipate + 2-Oxoglutarate <=> 2-Oxoadipate + L-Glutamate in the cytosol. 2-Aminoadipic Aminotransferase (EC 2.6.1.39), encoded by clb:Clo1100_2190 or hhl:Halha_1641 or scd:Spica_0930 or plen:EIM92_20000 or ctm:Cabther_A1999 or cdrk:B9W14_12950.
- 2-Oxoglutarate + N-Succinyl-L-2,6-diaminopimelate <=> N-Succinyl-L-2-amino-6-oxopimelate + L-Glutamate in the cytosol. N-Succinyl-L-2,6-Diaminoheptanedioate:2-Oxoglutarate Amino-Transferase (EC 2.6.1.17), encoded by plen:EIM92_06690.
- N-acetyl-LL-2,6-diaminopimelate + 2-Oxoglutarate <=> L-2-Acetamido-6-oxopimelate + L-Glutamate in the cytosol. Acetyl-L,L-diaminopimelate aminotransferase (EC 2.6.1.-), encoded by bfd:NCTC4823_00845.
- H2O + Succinyl-CoA + tetrahydrodipicolinate <=> N-Succinyl-L-2-amino-6-oxopimelate + CoA in the cytosol. Succinyl-Coa:2,3,4,5-Tetrahydropyridine-2,6-Dicarboxylate N-Succinyltransferase (EC 2.3.1.117), encoded by tkr:C7K43_06635.
- 2-Oxoglutarate + LL-2,6-Diaminopimelate => H2O + L-Glutamate + H+ + tetrahydrodipicolinate in the cytosol. Ll-Dap Aminotransferase (EC 2.6.1.83), encoded by plut:EI981_08720.
- tetrahydrodipicolinate + NAD <=> Dihydrodipicolinate + NADH + H+ in the cytosol. (S)-2,3,4,5-tetrahydropyridine-2,6-dicarboxylate:NAD(P)+ oxidoreductase (EC 1.3.1.26), encoded by plen:EIM92_14385.
- NADP + tetrahydrodipicolinate <=> NADPH + H+ + Dihydrodipicolinate in the cytosol. (S)-2,3,4,5-tetrahydropyridine-2,6-dicarboxylate:NAD(P)+ oxidoreductase (EC 1.3.1.26), encoded by plen:EIM92_14385.